One subsystem of CL_bin_14_pep (JianfengLiu1/Biohydrogen_GEMs_iMeta), a genome-scale metabolic model of an organism or community that the file does not name: 10 reactions and 10 genes.
The model file names no subsystems; reactions are grouped by the subsystem or pathway that their identifiers have in BiGG, VMH, KEGG or MetaCyc, so a group may be only a fragment of its pathway.

1. Alanine glyoxylate aminotransferase  irreversible, EC 2.6.1.44
   L-Alanine + Glyoxylate <=> Glycine + Pyruvate  (cytosol)

2. Glycine hydroxymethyltransferase, reversible, EC 2.1.2.1
   L-Serine + 5,6,7,8-Tetrahydrofolate <=> Glycine + H2O + 5,10-Methylenetetrahydrofolate  (cytosol)
   Genes: CL_bin_14_GM001889

3. Glycine C-acetyltransferase, EC 2.3.1.29, 2.3.1.37
   Acetyl-CoA + Glycine <=> L-2-Amino-3-oxobutanoate + Coenzyme A  (cytosol)
   Genes: CL_bin_14_GM001331

4. Glycerate kinase, EC 2.7.1.165, 2.7.1.31
   ATP + (R)-Glycerate => D-Glycerate 2-phosphate + ADP + H+  (cytosol)
   Genes: CL_bin_14_GM002147

5. Phosphoglycerate dehydrogenase, EC 1.1.1.95
   3-Phospho-D-glycerate + Nicotinamide adenine dinucleotide => 3-Phosphohydroxypyruvate + H+ + Nicotinamide adenine dinucleotide - reduced  (cytosol)
   Genes: CL_bin_14_GM001256

6. Phosphoserine transaminase, EC 2.6.1.52
   3-Phosphohydroxypyruvate + L-Glutamate => 2-Oxoglutarate + O-Phospho-L-serine  (cytosol)

7. Phosphoserine phosphatase (L-serine), EC 3.1.3.3
   H2O + O-Phospho-L-serine => Phosphate + L-Serine  (cytosol)
   Genes: CL_bin_14_GM001455

8. L-serine dehydrogenase, EC 1.1.1.276
   Nicotinamide adenine dinucleotide phosphate + L-Serine <=> 2-Aminomalonate semialdehyde + H+ + Nicotinamide adenine dinucleotide phosphate - reduced  (cytosol)
   Genes: CL_bin_14_GM000589

9. L-serine deaminase, EC 4.3.1.15, 4.3.1.17, 4.3.1.19
   L-Serine => Ammonium + Pyruvate  (cytosol)
   Genes: CL_bin_14_GM001114 or CL_bin_14_GM001253 or (CL_bin_14_GM001113 and CL_bin_14_GM001114)

10. L-threonine dehydrogenase, EC 1.1.1.103
   Nicotinamide adenine dinucleotide + L-Threonine => L-2-Amino-3-oxobutanoate + H+ + Nicotinamide adenine dinucleotide - reduced  (cytosol)
   Genes: CL_bin_14_GM001332

Genes: CL_bin_14_GM001889, CL_bin_14_GM001331, CL_bin_14_GM002147, CL_bin_14_GM000589, CL_bin_14_GM001256, CL_bin_14_GM001455, CL_bin_14_GM001114, CL_bin_14_GM001253, CL_bin_14_GM001113, CL_bin_14_GM001332

Subsystem: Glycine and Serine Metabolism